Serinicoccus-marinus (paromita98/RECONSTRUCTION-OF-GENOME-SCALE-METABOLIC-MODEL): ARGDEGRAD-PWY2
Organism: Serinicoccus marinus
4 reactions and 3 genes.

1. ATP:carbamate phosphotransferase, EC 2.7.2.2
   CO2 + NH3 + ATP <=> 2 H+ + ADP + Carbamoylphosphate  (cytosol)
   Genes: NZ_CP043808_1_3107558_3108454

2. ATP:carbamate phosphotransferase, EC 2.7.2.2
   ATP + Carbamate <=> ADP + Carbamoylphosphate  (cytosol)
   Genes: NZ_CP043808_1_3107558_3108454

3. Carbamoyl-phosphate:L-ornithine carbamoyltransferase, EC 2.1.3.3
   Carbamoylphosphate + Ornithine => Phosphate + H+ + Citrulline  (cytosol)
   Genes: NZ_CP043808_1_512298_513299

4. L-Arginine iminohydrolase, EC 3.5.3.6
   H2O + L-Arginine => NH3 + Citrulline  (cytosol)
   Genes: NZ_CP043808_1_2869846_2868608

Genes: NZ_CP043808_1_3107558_3108454, NZ_CP043808_1_2869846_2868608, NZ_CP043808_1_512298_513299